Pathway: Selenocompound metabolism - Zymomonas mobilis subsp. mobilis ATCC 29191
KEGG pathway zmb00450
Organism: Zymomonas mobilis subsp. mobilis ATCC 29191 (Prokaryotes > Bacteria > Alphaproteobacteria > Zymomonas)
The steps and any description are KEGG's general ones. This genome's genes are matched to them by orthology.
Class: Metabolism > Metabolism of other amino acids

Reactions
L-Selenocysteine => L-Alanine + Hydrogen selenide. L-Selenocysteine + Reduced acceptor <=> Hydrogen selenide + L-Alanine + Acceptor (R03599, EC 4.4.1.16). Catalysed by cysteine desulfurase / selenocysteine lyase: ZZ6_0829.
Selenate => Adenylyl selenate. ATP + Selenate <=> Diphosphate + Adenylyl selenate (R04929, EC 2.7.7.4). Catalysed by sulfate adenylyltransferase subunit 1: ZZ6_1185; sulfate adenylyltransferase subunit 2: ZZ6_1184.
L-Selenocystathionine => Selenohomocysteine. L-Selenocystathionine + H2O <=> Selenohomocysteine + Ammonia + Pyruvate (R04941, EC 4.4.1.13). Catalysed by cysteine-S-conjugate beta-lyase: ZZ6_0913.
Selenohomocysteine => L-Selenomethionine. Selenohomocysteine + 5-Methyltetrahydropteroyltri-L-glutamate <=> L-Selenomethionine + Tetrahydropteroyltri-L-glutamate (R09365, EC 2.1.1.13, 2.1.1.14). Catalysed by 5-methyltetrahydrofolate--homocysteine methyltransferase: ZZ6_1377, ZZ6_1378; 5-methyltetrahydropteroyltriglutamate--homocysteine methyltransferase: ZZ6_0310.
L-Selenomethionine => Selenomethionyl-tRNA(Met). ATP + L-Selenomethionine + tRNA(Met) <=> AMP + Diphosphate + Selenomethionyl-tRNA(Met) (R04773, EC 6.1.1.10). Catalysed by methionyl-tRNA synthetase: ZZ6_0229.
Selenite => Hydrogen selenide. Hydrogen selenide + 3 NADP+ + 3 H2O <=> Selenite + 3 NADPH + 5 H+ (R03596, EC 1.8.1.9). Catalysed by thioredoxin reductase (NADPH): ZZ6_0186.
Methylselenic acid => Methaneselenol. 2 NADPH + 2 H+ + Methylselenic acid <=> 2 NADP+ + 2 H2O + Methaneselenol (R09372, EC 1.8.1.9). Catalysed by thioredoxin reductase (NADPH): ZZ6_0186.
